Cardiolipin Biosynthesis CL(i-13:0/14:0/i-17:0/18:0) (SMP0677547)

Organism: Rattus norvegicus
Category: Metabolite Pathway / Metabolic
Propagated by homology from SMP0231567

Summary:
Cardiolipin (CL) is an important component of the inner mitochondrial membrane where it constitutes about 20% of the total lipid composition. It is essential for the optimal function of numerous enzymes that are involved in mitochondrial energy metabolism (Wikipedia). Cardiolipin biosynthesis occurs mainly in the mitochondria, but there also exists an alternative synthesis route for CDP-diacylglycerol that takes place in the endoplasmic reticulum. This second route may supplement this pathway. All membrane-localized enzymes are coloured dark green in the image. First, dihydroxyacetone phosphate (or glycerone phosphate) from glycolysis is used by the cytosolic enzyme glycerol-3-phosphate dehydrogenase [NAD(+)] to synthesize sn-glycerol 3-phosphate. Second, the mitochondrial outer membrane enzyme glycerol-3-phosphate acyltransferase esterifies an acyl-group to the sn-1 position of sn-glycerol 3-phosphate to form 1-acyl-sn-glycerol 3-phosphate (lysophosphatidic acid or LPA). Third, the enzyme 1-acyl-sn-glycerol-3-phosphate acyltransferase converts LPA into phosphatidic acid (PA or 1,2-diacyl-sn-glycerol 3-phosphate) by esterifying an acyl-group to the sn-2 position of the glycerol backbone. PA is then transferred to the inner mitochondrial membrane to continue cardiolipin synthesis. Fourth, magnesium-dependent phosphatidate cytidylyltransferase catalyzes the conversion of PA into CDP-diacylglycerol. Fifth, CDP-diacylglycerol--glycerol-3-phosphate 3-phosphatidyltransferase synthesizes phosphatidylglycerophosphate (PGP). Sixth, phosphatidylglycerophosphatase and protein-tyrosine phosphatase dephosphorylates PGP to form phosphatidylglycerol (PG). Last, cardiolipin synthase catalyzes the synthesis of cardiolipin by transferring a phosphatidyl group from a second CDP-diacylglycerol to PG. It requires a divalent metal cation cofactor.

References:
PMID 15057822, PMID 22673903, PMID 15489334, PMID 15632090